NP_bin_56_pep (JianfengLiu1/Biohydrogen_GEMs_iMeta): Alternate Carbon Metabolism
Organism: an organism or community that the file does not name
39 reactions and 25 genes.
The model file names no subsystems; reactions are grouped by the subsystem or pathway that their identifiers have in BiGG, VMH, KEGG or MetaCyc, so a group may be only a fragment of its pathway.

- Adenosine + H2O -> Adenine + D-Ribose in the cytosol. Adenosine hydrolase (EC 3.2.2.1, 3.2.2.7, 3.2.2.8), encoded by NP_bin_56_GM000133.
- ATP + D-Ribose -> ADP + H+ + Alpha-D-Ribose 5-phosphate in the cytosol. Ribokinase (EC 2.7.1.15), encoded by NP_bin_56_GM000063.
- Alpha-D-Ribose 1-phosphate <-> Alpha-D-Ribose 5-phosphate in the cytosol. Phosphopentomutase (EC 5.4.2.2, 5.4.2.7), encoded by NP_bin_56_GM000830.
- Methanol + NAD+ <-> Formaldehyde + H+ + NADH in the cytosol. Alcohol dehydrogenase (methanol) (EC 1.1.1.244), encoded by NP_bin_56_GM000121.
- D Arabinose <-> D-Ribulose in the cytosol. L-fucose isomerase (EC 5.3.1.3), encoded by NP_bin_56_GM001178.
- L-Arabinose <-> L-Ribulose in the cytosol. L-arabinose isomerase (EC 5.3.1.4, 5.3.1.5), no gene assigned.
- ATP + L-Ribulose -> ADP + H+ + L-Ribulose 5-phosphate in the cytosol. L-ribulokinase (L-ribulose) (EC 2.7.1.16), encoded by NP_bin_56_GM001384.
- L-Ribulose 5-phosphate <-> D-Xylulose 5-phosphate in the cytosol. L-ribulose-phosphate 4-epimerase (EC 5.1.3.4), no gene assigned.
- Cyclic diguanosine monophosphate + H2O -> 5-Phosphoguanylyl(3->5)guanosine + H+ in the cytosol. 3,5-cyclic-nucleotide phosphodiesterase, encoded by NP_bin_56_GM000050 or NP_bin_56_GM000387 or NP_bin_56_GM000896.
- ATP + Deoxyribose -> 2-Deoxy-D-ribose 5-phosphate + ADP + H+ in the cytosol. Deoxyribokinase (EC 2.7.1.15), encoded by NP_bin_56_GM000063.
- 2-Deoxy-D-ribose 5-phosphate -> Acetaldehyde + Glyceraldehyde 3-phosphate in the cytosol. Deoxyribose-phosphate aldolase (EC 4.1.2.4), encoded by NP_bin_56_GM001735.
- D-Tagatose 1,6-biphosphate <-> Dihydroxyacetone phosphate + Glyceraldehyde 3-phosphate in the cytosol. Tagatose-bisphosphate aldolase (EC 4.1.2.40), no gene assigned.
- Dihydroxyacetone phosphate + H2O -> Dihydroxyacetone + Phosphate in the cytosol. Alkaline phosphatase (EC 3.1.3.1, 3.1.3.2), encoded by NP_bin_56_GM000403 or NP_bin_56_GM001243.
- Glycerol 3-phosphate + NADP+ <-> Dihydroxyacetone phosphate + H+ + NADPH in the cytosol. Glycerol-3-phosphate dehydrogenase (NADP) (EC 1.1.1.94), encoded by NP_bin_56_GM001079.
- 2-Deoxy-D-ribose 1-phosphate <-> 2-Deoxy-D-ribose 5-phosphate in the cytosol. Phosphopentomutase 2 (deoxyribose) (EC 5.4.2.7), encoded by NP_bin_56_GM000830.
- ATP + D-Fructose 1-phosphate -> ADP + D-Fructose 1,6-bisphosphate + H+ in the cytosol. Fructose-1-phosphate kinase (EC 2.7.1.56), encoded by NP_bin_56_GM001264.
- ATP + D-Galactose <-> ADP + Alpha-D-Galactose 1-phosphate + H+ in the cytosol. Galactokinase (EC 2.7.1.6), encoded by NP_bin_56_GM001848.
- H+ + Hydroxypyruvate + NADH -> (R)-Glycerate + NAD+ in the cytosol. Hydroxypyruvate reductase (NADH) (EC 1.1.1.26, 1.1.1.29, 1.1.1.81), encoded by NP_bin_56_GM001188.
- H+ + Hydroxypyruvate + NADPH -> (R)-Glycerate + NADP+ in the cytosol. Hydroxypyruvate reductase (NADPH) (EC 1.1.1.79, 1.1.1.81), encoded by NP_bin_56_GM001188.
- ATP + D-Tagatose 6-phosphate -> ADP + H+ + D-Tagatose 1,6-biphosphate in the cytosol. Phosphofructokinase (EC 2.7.1.11, 2.7.1.144, 2.7.1.56), encoded by NP_bin_56_GM000489 or NP_bin_56_GM001264.
- 2-Phosphoglycolate + H2O -> Glycolate + Phosphate in the cytosol. Phosphoglycolate phosphatase (EC 3.1.3.18), encoded by NP_bin_56_GM001292.
- Glycolate + Menaquinone 8 -> Glyoxylate + Menaquinol 8 in the cytosol. Glycolate oxidase, encoded by NP_bin_56_GM001374 and NP_bin_56_GM001375.
- D-Mannose 1-phosphate <-> D-Mannose 6-phosphate in the cytosol. Phosphomannomutase (EC 5.4.2.8), encoded by NP_bin_56_GM001889.
- D-Mannose 6-phosphate <-> D-Fructose 6-phosphate in the cytosol. Mannose-6-phosphate isomerase (EC 5.3.1.8), no gene assigned.
- Phosphate + Propanoyl-CoA -> CoA + Propanoyl phosphate in the cytosol. Phosphate acetyltransferase (EC 2.3.1.222, 2.3.1.8), no gene assigned.
- ADP + Propanoyl phosphate <-> ATP + Propionate (n-C3:0) in the cytosol. Propionate kinase (EC 2.7.2.15), encoded by NP_bin_56_GM000146.
- 2-Oxoglutarate + O2 + Taurine -> Aminoacetaldehyde + CO2 + H+ + Sulfite + Succinate in the cytosol. Taurine dioxygenase (EC 1.14.11.17), no gene assigned.
- UDPglucose <-> UDPgalactose in the cytosol. UDPglucose 4-epimerase (EC 5.1.3.2), encoded by NP_bin_56_GM001616.
- H2O + Uridine -> D-Ribose + Uracil in the cytosol. Uridine hydrolase (EC 3.2.2.3), encoded by NP_bin_56_GM000133.
- D-Xylose <-> D-Xylulose in the cytosol. Xylose isomerase (EC 5.3.1.5), no gene assigned.
- ATP + D-Xylulose -> ADP + H+ + D-Xylulose 5-phosphate in the cytosol. Xylulokinase (EC 2.7.1.17), encoded by NP_bin_56_GM001404.
- Maltose + Maltopentaose -> D-Glucose + Maltohexaose in the cytosol. Amylomaltase (maltopentaose) (EC 2.4.1.25), no gene assigned.
- H2O + Maltohexaose -> D-Glucose + Maltopentaose in the cytosol. Maltodextrin glucosidase (maltohexaose) (EC 3.2.1.20), no gene assigned.
- Maltopentaose -> Maltotriosyltrehalose in the cytosol. Maltooligosyltrehalose synthase (maltopentaose), no gene assigned.
- H2O + Maltotriosyltrehalose -> Maltotriose + Trehalose in the cytosol. Maltooligosyltrehalose trehalohydrolase (maltotriosyltrehalose), no gene assigned.
- H2O + Maltotriose -> D-Glucose + Maltose in the cytosol. Maltodextrin glucosidase (maltotriose) (EC 3.2.1.20), no gene assigned.
- Phosphate + Trehalose -> D-Glucose 1-phosphate + D-Glucose in the cytosol. TREP, no gene assigned.
- ATP + CoA + Phenylacetic acid -> AMP + Phenylacetyl-CoA + Diphosphate in the cytosol. Phenylacetate-CoA ligase (EC 6.2.1.30), encoded by NP_bin_56_GM001150.
- H2O + Phenylacetyl-CoA -> CoA + H+ + Phenylacetic acid in the cytosol. Phenylacetyl-CoA thioesterase, no gene assigned.

Genes: NP_bin_56_GM000133, NP_bin_56_GM000121, NP_bin_56_GM000403, NP_bin_56_GM001243, NP_bin_56_GM001178, NP_bin_56_GM000050, NP_bin_56_GM000387, NP_bin_56_GM000896, NP_bin_56_GM000063, NP_bin_56_GM001735, NP_bin_56_GM001264, NP_bin_56_GM001079, NP_bin_56_GM001848, NP_bin_56_GM001374, NP_bin_56_GM001375, NP_bin_56_GM001188, NP_bin_56_GM001150, NP_bin_56_GM000489, NP_bin_56_GM001292, NP_bin_56_GM001889, NP_bin_56_GM000146, NP_bin_56_GM000830, NP_bin_56_GM001384, NP_bin_56_GM001616, NP_bin_56_GM001404